Transport, Outer Membrane in Bacillus megaterium MSP20 1
Subsystem of EMBL GEMs Bacillus megaterium MSP20 1, a genome-scale metabolic model of Bacillus megaterium MSP20 1. It holds 13 reactions and 2 genes.
The model file names no subsystems; reactions are grouped by the subsystem or pathway that their identifiers have in BiGG, VMH, KEGG or MetaCyc, so a group may be only a fragment of its pathway.

1. Ketogluconate transport via diffusion  extracellular to periplasm (2DHGLCNtex)
   2-Dehydro-D-gluconate [extracellular space] <-> 2-Dehydro-D-gluconate [periplasm]

2. 3-methylbutanoic acid transport via diffusion (extracellular to periplasm) (3MBtex)
   3-Methylbutanoic acid [extracellular space] <-> 3-Methylbutanoic acid [periplasm]
   Genes: WP_026679937.1

3. Benzyl alcohol transport via diffusion (extraorganism to periplasm) (BZALCtex)
   Benzyl alcohol [periplasm] <-> Benzyl alcohol [extracellular space]
   Genes: WP_026679937.1

4. Deoxyuridine transport via diffusion (extracellular to periplasm) (DURItex)
   Deoxyuridine [extracellular space] <-> Deoxyuridine [periplasm]

5. Fe-enterobactin transport via ton system (extracellular) (FEENTERtonex)
   Fe-enterobactin [extracellular space] + H+ [periplasm] -> H+ [cytosol] + Fe-enterobactin [periplasm]

6. Guanine transport via diffusion (extracellular to periplasm) (GUAtex)
   Guanine [extracellular space] <-> Guanine [periplasm]
   Genes: WP_026679937.1

7. Hexadecanoate transport via facilitated irreversible diffusion (extracellular to periplasm) (HDCAtexi)
   Hexadecanoate (n-C16:0) [extracellular space] -> Hexadecanoate (n-C16:0) [periplasm]

8. Hexadecenoate transport via facilitated irreversible diffusion (extracellular to periplasm) (HDCEAtexi)
   Hexadecenoate (n-C16:1) [extracellular space] -> Hexadecenoate (n-C16:1) [periplasm]

9. 4-hydroxyphenylacetate transport via diffusion (extracellular to periplasm) (HPAtex)
   4-Hydroxyphenylacetate [extracellular space] <-> 4-Hydroxyphenylacetate [periplasm]
   Genes: WP_080668781.1

10. Octadecanoate transport via facilitated irreversible diffusion (extracellular to periplasm) (OCDCAtexi)
   Octadecanoate (n-C18:0) [extracellular space] -> Octadecanoate (n-C18:0) [periplasm]

11. Toluene  outer membrane porin transport (TOLtex)
   Toluene [extracellular space] <-> Toluene [periplasm]
   Genes: WP_026679937.1

12. Tetradecanoate transport via facilitated irreversible diffusion (extracellular to periplasm) (TTDCAtexi)
   Tetradecanoate (n-C14:0) [extracellular space] -> Tetradecanoate (n-C14:0) [periplasm]

13. Tetradecenoate transport via facilitated irreversible diffusion (extracellular to periplasm) (TTDCEAtexi)
   Tetradecenoate (n-C14:1) [extracellular space] -> Tetradecenoate (n-C14:1) [periplasm]

Genes: WP_026679937.1, WP_080668781.1